Inositol phosphate metabolism in Streptococcus agalactiae FSL S3 277
Subsystem of AGORA2 Streptococcus agalactiae FSL S3 277, a genome-scale metabolic model of Streptococcus agalactiae FSL S3 277, version 2.01. It holds 6 reactions and 6 genes.

- ATP + myo-inositol 1,3,4,6-tetrakisphosphate(8-) -> ADP + proton + myo-inositol 1,3,4,5,6-pentakisphosphate(10-) in the cytosol. ATP:1D-Myo-Inositol-1, 3, 4, 6-Tetrakisphosphate 5-Phosphotransferase (EC 2.7.1.140), encoded by SAG0021_RS113815 or WP_000604235.1 or SAG0021_RS113850. Rhea 12720; KEGG R03478.
- Water + myo-inositol hexakisphosphate(12-) <-> myo-inositol 1,3,4,5,6-pentakisphosphate(10-) + hydrogenphosphate in the cytosol. myo-Inositol-hexakisphosphate 6-phosphohydrolase, encoded by SAG0021_RS120020.
- Water + 1D-myo-inositol 1-phosphate(2-) -> myo-inositol + hydrogenphosphate in the cytosol. Myo-Inositol 1-Phosphatase (EC 3.1.3.25), encoded by SAG0021_RS117070. Rhea 27673; KEGG R01185; MetaNetX MNXR101570.
- Water + 1D-myo-inositol 3-phosphate(2-) -> myo-inositol + hydrogenphosphate in the cytosol. Myo-Inositol 3-Phosphatase (EC 3.1.3.25), encoded by SAG0021_RS117070. Rhea 30742; KEGG R01187; MetaNetX MNXR101574.
- Water + 1D-myo-inositol 4-phosphate(2-) -> myo-inositol + hydrogenphosphate in the cytosol. Myo-Inositol 4-Phosphatase (EC 3.1.3.25), encoded by SAG0021_RS117070. Rhea 30738; KEGG R01186; MetaNetX MNXR101579.
- ATP + 1-phosphatidyl-1D-myo-inositol 4-phosphate(3-) <-> ADP + proton + phosphatidylinositol 4,5-bisphosphate in the cytosol. ATP:1-phosphatidyl-1D-myo-inositol-4-phosphate 5-phosphotransferase, encoded by QOR44_RS03075.